# Carbon metabolism - Burkholderia mallei 23344
KEGG pathway bmal01200
Organism: Burkholderia mallei 23344 (Prokaryotes > Bacteria > Betaproteobacteria > Burkholderia)
Genes are placed on KEGG's reference pathway by orthology. The organism may not use every step.
Class: Pathway map

[Glycolysis (Embden-Meyerhof pathway), glucose => pyruvate (module M00001, complete in this genome)]
1) alpha-D-Glucose => alpha-D-Glucose 6-phosphate. ATP + alpha-D-Glucose <=> ADP + alpha-D-Glucose 6-phosphate (R01786, EC 2.7.1.2). Catalysed by glucokinase: glk (DM55_2326).
2) alpha-D-Glucose 6-phosphate <=> D-Fructose 6-phosphate (R13199, EC 5.3.1.9). Catalysed by glucose-6-phosphate isomerase: DM55_86.
3) D-Fructose 6-phosphate => D-Fructose 1,6-bisphosphate. ATP + D-Fructose 6-phosphate <=> ADP + D-Fructose 1,6-bisphosphate (R00756, EC 2.7.1.11). Catalysed by 6-phosphofructokinase 2: DM55_3592.
4) D-Fructose 1,6-bisphosphate <=> Glycerone phosphate + D-Glyceraldehyde 3-phosphate (R01068, EC 4.1.2.13). Catalysed by fructose-bisphosphate aldolase, class II: fba (DM55_1692).
5) Glycerone phosphate <=> D-Glyceraldehyde 3-phosphate. D-Glyceraldehyde 3-phosphate <=> Glycerone phosphate (R01015, EC 5.3.1.1). Catalysed by triosephosphate isomerase (TIM): tpiA (DM55_2604).
6) D-Glyceraldehyde 3-phosphate <=> 3-Phospho-D-glyceroyl phosphate. D-Glyceraldehyde 3-phosphate + Orthophosphate + NAD+ <=> 3-Phospho-D-glyceroyl phosphate + NADH + H+ (R01061, EC 1.2.1.12). Catalysed by glyceraldehyde 3-phosphate dehydrogenase (phosphorylating): gap (DM55_662).
7) 3-Phospho-D-glyceroyl phosphate <=> 3-Phospho-D-glycerate. ATP + 3-Phospho-D-glycerate <=> ADP + 3-Phospho-D-glyceroyl phosphate (R01512, EC 2.7.2.3). Catalysed by phosphoglycerate kinase: DM55_1690.
8) 3-Phospho-D-glycerate <=> 2-Phospho-D-glycerate. 2-Phospho-D-glycerate <=> 3-Phospho-D-glycerate (R01518, EC 5.4.2.11). Catalysed by 2,3-bisphosphoglycerate-dependent phosphoglycerate mutase: gpmA (DM55_823); 2,3-bisphosphoglycerate-dependent phosphoglycerate mutase: DM55_1434.
9) 2-Phospho-D-glycerate <=> Phosphoenolpyruvate. 2-Phospho-D-glycerate <=> Phosphoenolpyruvate + H2O (R00658, EC 4.2.1.11). Catalysed by enolase 1/2/3: eno (DM55_327).
10) Phosphoenolpyruvate => Pyruvate. ATP + Pyruvate <=> ADP + Phosphoenolpyruvate (R00200, EC 2.7.1.40). Catalysed by pyruvate kinase: pyk (DM55_1691).

[Citrate cycle (TCA cycle, Krebs cycle) (module M00009, complete in this genome)]
1) Acetyl-CoA + Oxaloacetate <=> Citrate. Citrate + CoA <=> Acetyl-CoA + H2O + Oxaloacetate (R00351, EC 2.3.3.1, 2.3.3.5). Catalysed by citrate synthase: DM55_1508, gltA (DM55_3319); 2-methylcitrate synthase: DM55_3914.
2) Citrate => Isocitrate. Citrate <=> cis-Aconitate + H2O (R01325, EC 4.2.1.3). Catalysed by aconitate hydratase: acnA (DM55_3330). Then: Isocitrate <=> cis-Aconitate + H2O (R01900, EC 4.2.1.3). Catalysed by aconitate hydratase: acnA. Alternatively: Citrate <=> Isocitrate (R01324, EC 4.2.1.3). Catalysed by aconitate hydratase: acnA.
3) Isocitrate => 2-Oxoglutarate. Isocitrate + NADP+ <=> Oxalosuccinate + NADPH + H+ (R01899, EC 1.1.1.42). Catalysed by isocitrate dehydrogenase: icd (DM55_1777). Then: Oxalosuccinate <=> 2-Oxoglutarate + CO2 (R00268, EC 1.1.1.42). Catalysed by isocitrate dehydrogenase: icd. Alternatively: Isocitrate + NADP+ <=> 2-Oxoglutarate + CO2 + NADPH + H+ (R00267, EC 1.1.1.42). Catalysed by isocitrate dehydrogenase: icd.
4) 2-Oxoglutarate + Enzyme N6-(lipoyl)lysine => [Dihydrolipoyllysine-residue succinyltransferase] S-succinyldihydrolipoyllysine. 2-Oxoglutarate + Thiamin diphosphate <=> 3-Carboxy-1-hydroxypropyl-ThPP + CO2 (R00621, EC 1.2.4.2). Catalysed by 2-oxoglutarate dehydrogenase E1 component: sucA (DM55_3092). Then: 3-Carboxy-1-hydroxypropyl-ThPP + Enzyme N6-(lipoyl)lysine <=> [Dihydrolipoyllysine-residue succinyltransferase] S-succinyldihydrolipoyllysine + Thiamin diphosphate (R03316, EC 1.2.4.2). Catalysed by 2-oxoglutarate dehydrogenase E1 component: sucA. Alternatively: 2-Oxoglutarate + Enzyme N6-(lipoyl)lysine <=> [Dihydrolipoyllysine-residue succinyltransferase] S-succinyldihydrolipoyllysine + CO2 (R01700, EC 1.2.4.2). Catalysed by 2-oxoglutarate dehydrogenase E1 component: sucA.
5) [Dihydrolipoyllysine-residue succinyltransferase] S-succinyldihydrolipoyllysine => Succinyl-CoA + Enzyme N6-(dihydrolipoyl)lysine. Succinyl-CoA + Enzyme N6-(dihydrolipoyl)lysine <=> CoA + [Dihydrolipoyllysine-residue succinyltransferase] S-succinyldihydrolipoyllysine (R02570, EC 2.3.1.61). Catalysed by 2-oxoglutarate dehydrogenase E2 component (dihydrolipoamide succinyltransferase): sucB (DM55_3093).
6) Enzyme N6-(dihydrolipoyl)lysine => Enzyme N6-(lipoyl)lysine. Enzyme N6-(dihydrolipoyl)lysine + NAD+ <=> Enzyme N6-(lipoyl)lysine + NADH + H+ (R07618, EC 1.8.1.4). Catalysed by dihydrolipoyl dehydrogenase: lpdA (DM55_2235), lpdA (DM55_3094), lpdA (DM55_3789).
7) Succinyl-CoA <=> Succinate. ATP + Succinate + CoA <=> ADP + Orthophosphate + Succinyl-CoA (R00405, EC 6.2.1.5). Catalysed by succinyl-CoA synthetase alpha subunit: sucD (DM55_1668); succinyl-CoA synthetase beta subunit: sucC (DM55_1669). Alternatively: Succinyl-CoA + Acetate <=> Acetyl-CoA + Succinate (R10343, EC 2.8.3.18). Catalysed by succinyl-CoA:acetate CoA-transferase: DM55_4019.
8) Succinate <=> Fumarate. Quinone + Succinate <=> Hydroquinone + Fumarate (R02164, EC 1.3.5.1). Catalysed by succinate dehydrogenase flavoprotein subunit: sdhA (DM55_3322); succinate dehydrogenase iron-sulfur subunit: DM55_3321, DM55_3798; succinate dehydrogenase cytochrome b subunit: sdhC (DM55_3324); succinate dehydrogenase membrane anchor subunit: sdhD (DM55_3323).
9) Fumarate <=> (S)-Malate. (S)-Malate <=> Fumarate + H2O (R01082, EC 4.2.1.2). Catalysed by fumarate hydratase, class I: DM55_3985; fumarate hydratase, class II: fumC (DM55_1887).
10) (S)-Malate <=> Oxaloacetate. (S)-Malate + NAD+ <=> Oxaloacetate + NADH + H+ (R00342, EC 1.1.1.37). Catalysed by malate dehydrogenase: mdh (DM55_3326).

[Methylcitrate cycle (module M00982, complete in this genome)]
1) Oxaloacetate + Propanoyl-CoA <=> 2-Methylcitrate. 2-Methylcitrate + CoA <=> Propanoyl-CoA + Oxaloacetate + H2O (R00931, EC 2.3.3.5). Catalysed by 2-methylcitrate synthase: DM55_3914.
2) 2-Methylcitrate => 2-Methyl-trans-aconitate. 2-Methylcitrate <=> 2-Methyl-trans-aconitate + H2O (R11263, EC 4.2.1.117). Catalysed by 2-methylcitrate dehydratase (2-methyl-trans-aconitate forming): acnD (DM55_3915).
3) 2-Methyl-trans-aconitate <=> (Z)-But-2-ene-1,2,3-tricarboxylate (R11264, EC 5.3.3.-). Catalysed by 2-methylaconitate isomerase: prpF (DM55_3916).
- Alternative to steps 2-3: 2-Methylcitrate => (Z)-But-2-ene-1,2,3-tricarboxylate. 2-Methylcitrate <=> (Z)-But-2-ene-1,2,3-tricarboxylate + H2O (R04424, EC 4.2.1.79). Catalysed by 2-methylcitrate dehydratase: prpD (DM55_3329), DM55_3838.
4) (Z)-But-2-ene-1,2,3-tricarboxylate <=> (2S,3R)-3-Hydroxybutane-1,2,3-tricarboxylate. (2S,3R)-3-Hydroxybutane-1,2,3-tricarboxylate <=> (Z)-But-2-ene-1,2,3-tricarboxylate + H2O (R04425, EC 4.2.1.99). Catalysed by aconitate hydratase A / 2-methylisocitrate dehydratase: acnA.
5) (2S,3R)-3-Hydroxybutane-1,2,3-tricarboxylate <=> Succinate. (2S,3R)-3-Hydroxybutane-1,2,3-tricarboxylate <=> Pyruvate + Succinate (R00409, EC 4.1.3.30). Catalysed by isocitrate/methylisocitrate lyase: aceA (DM55_237); methylisocitrate lyase: prpB (DM55_3913).
6) Succinate <=> Fumarate. Reaction R02164 (sdhA, DM55_3321, DM55_3798, sdhC, sdhD), as in step 8 of module M00009.
7) Fumarate <=> (S)-Malate. Reaction R01082 (DM55_3985, fumC), as in step 9 of module M00009.
8) (S)-Malate <=> Oxaloacetate. Reaction R00342 (mdh), as in step 10 of module M00009.

[Pentose phosphate pathway, non-oxidative phase, fructose-6P => ribose-5P (module M00007, complete in this genome)]
1) D-Fructose 6-phosphate + D-Glyceraldehyde 3-phosphate <=> D-Erythrose 4-phosphate + D-Xylulose 5-phosphate (R01067, EC 2.2.1.1). Catalysed by transketolase: DM55_273, DM55_274, tkt (DM55_663).
2) D-Erythrose 4-phosphate + D-Fructose 6-phosphate <=> Sedoheptulose 7-phosphate + D-Glyceraldehyde 3-phosphate. Sedoheptulose 7-phosphate + D-Glyceraldehyde 3-phosphate <=> D-Erythrose 4-phosphate + D-Fructose 6-phosphate (R08575, EC 2.2.1.2). Catalysed by transaldolase: DM55_2502.
3) Sedoheptulose 7-phosphate + D-Glyceraldehyde 3-phosphate <=> D-Ribose 5-phosphate + D-Xylulose 5-phosphate (R01641, EC 2.2.1.1). Catalysed by transketolase: DM55_273, DM55_274, tkt.
4) D-Xylulose 5-phosphate <=> D-Ribulose 5-phosphate. D-Ribulose 5-phosphate <=> D-Xylulose 5-phosphate (R01529, EC 5.1.3.1). Catalysed by ribulose-phosphate 3-epimerase: rpe (DM55_4116).
5) D-Ribulose 5-phosphate <=> D-Ribose 5-phosphate. D-Ribose 5-phosphate <=> D-Ribulose 5-phosphate (R01056, EC 5.3.1.6). Catalysed by ribose 5-phosphate isomerase A: rpiA (DM55_3110); ribose 5-phosphate isomerase B: rpiB (DM55_3967).

[Glyoxylate cycle (module M00012, complete in this genome)]
1) Acetyl-CoA + Oxaloacetate <=> Citrate. Reaction R00351 (DM55_1508, gltA, DM55_3914), as in step 1 of module M00009.
2) Citrate => cis-Aconitate. Reaction R01325 (acnA), as in step 2 of module M00009.
3) cis-Aconitate => Isocitrate. Reaction R01900 (acnA), as in step 2 of module M00009.
4) Isocitrate => Glyoxylate. Isocitrate <=> Succinate + Glyoxylate (R00479, EC 4.1.3.1). Catalysed by isocitrate/methylisocitrate lyase: aceA.
5) Acetyl-CoA + Glyoxylate <=> (S)-Malate. (S)-Malate + CoA <=> Acetyl-CoA + H2O + Glyoxylate (R00472, EC 2.3.3.9). Catalysed by malate synthase: aceB (DM55_241).
6) (S)-Malate <=> Oxaloacetate. Reaction R00342 (mdh), as in step 10 of module M00009.

[Entner-Doudoroff pathway, glucose-6P => glyceraldehyde-3P + pyruvate (module M00008, complete in this genome)]
1) beta-D-Glucose 6-phosphate => D-Glucono-1,5-lactone 6-phosphate. beta-D-Glucose 6-phosphate + NADP+ <=> D-Glucono-1,5-lactone 6-phosphate + NADPH + H+ (R02736, EC 1.1.1.363, 1.1.1.49). Catalysed by glucose-6-phosphate 1-dehydrogenase: zwf (DM55_2328).
2) D-Glucono-1,5-lactone 6-phosphate => 6-Phospho-D-gluconate. D-Glucono-1,5-lactone 6-phosphate + H2O <=> 6-Phospho-D-gluconate (R02035, EC 3.1.1.31). Catalysed by 6-phosphogluconolactonase: DM55_2327; 6-phosphogluconolactonase: DM55_2516.
3) 6-Phospho-D-gluconate => 2-Dehydro-3-deoxy-6-phospho-D-gluconate. 6-Phospho-D-gluconate <=> 2-Dehydro-3-deoxy-6-phospho-D-gluconate + H2O (R02036, EC 4.2.1.12). Catalysed by phosphogluconate dehydratase: edd (DM55_641).
4) 2-Dehydro-3-deoxy-6-phospho-D-gluconate <=> D-Glyceraldehyde 3-phosphate + Pyruvate (R05605, EC 4.1.2.14). Catalysed by 2-dehydro-3-deoxyphosphogluconate aldolase / (4S)-4-hydroxy-2-oxoglutarate aldolase: eda (DM55_640).

[Glycine cleavage system (module M00621, complete in this genome)]
1) Glycine + Lipoylprotein <=> [Protein]-S8-aminomethyldihydrolipoyllysine + CO2 (R03425, EC 1.4.4.2). Catalysed by glycine cleavage system P protein (glycine dehydrogenase): gcvP (DM55_1124).
2) [Protein]-S8-aminomethyldihydrolipoyllysine + Tetrahydrofolate <=> Dihydrolipoylprotein + 5,10-Methylenetetrahydrofolate + Ammonia (R04125, EC 2.1.2.10). Catalysed by glycine cleavage system T protein (aminomethyltransferase): gcvT (DM55_1126).
3) Dihydrolipoylprotein => Lipoylprotein. Dihydrolipoylprotein + NAD+ <=> Lipoylprotein + NADH + H+ (R03815, EC 1.8.1.4). Catalysed by dihydrolipoyl dehydrogenase: lpdA.
4) From the substrate of step 2: Glycine + Tetrahydrofolate => Ammonia + 5,10-Methylenetetrahydrofolate. Glycine + Tetrahydrofolate + NAD+ <=> 5,10-Methylenetetrahydrofolate + Ammonia + CO2 + NADH + H+ (R01221, EC 1.4.1.27). Catalysed by glycine cleavage system P protein (glycine dehydrogenase): gcvP; dihydrolipoyl dehydrogenase: lpdA; glycine cleavage system T protein (aminomethyltransferase): gcvT; glycine cleavage system H protein: gcvH (DM55_1125).

[Serine biosynthesis, glycerate-3P => serine (module M00020, complete in this genome)]
1) 3-Phospho-D-glycerate => 3-Phosphonooxypyruvate. 3-Phospho-D-glycerate + NAD+ <=> 3-Phosphonooxypyruvate + NADH + H+ (R01513, EC 1.1.1.95). Catalysed by D-3-phosphoglycerate dehydrogenase / 2-oxoglutarate reductase: DM55_1540.
2) 3-Phosphonooxypyruvate => O-Phospho-L-serine. O-Phospho-L-serine + 2-Oxoglutarate <=> 3-Phosphonooxypyruvate + L-Glutamate (R04173, EC 2.6.1.52). Catalysed by phosphoserine aminotransferase: serC (DM55_1828), serC (DM55_270).
3) O-Phospho-L-serine => L-Serine. O-Phospho-L-serine + H2O <=> L-Serine + Orthophosphate (R00582, EC 3.1.3.3). Catalysed by phosphoserine phosphatase: serB (DM55_3161).

[Phosphate acetyltransferase-acetate kinase pathway, acetyl-CoA => acetate (module M00579, complete in this genome)]
1) Acetyl-CoA <=> Acetyl phosphate. Acetyl-CoA + Orthophosphate <=> CoA + Acetyl phosphate (R00230, EC 2.3.1.8). Catalysed by phosphate acetyltransferase: DM55_3590.
2) Acetyl phosphate <=> Acetate. ATP + Acetate <=> ADP + Acetyl phosphate (R00315, EC 2.7.2.1). Catalysed by acetate kinase: ackA (DM55_3591).

[Reductive pentose phosphate cycle (Calvin cycle) (module M00165, partly present)]
1) CO2 + D-Ribulose 1,5-bisphosphate => 3-Phospho-D-glycerate. Reaction R00024. No gene is listed for this step.
2) 3-Phospho-D-glycerate <=> 3-Phospho-D-glyceroyl phosphate. Reaction R01512 (DM55_1690), as in step 7 of module M00001.
3) 3-Phospho-D-glyceroyl phosphate <=> D-Glyceraldehyde 3-phosphate. Reaction R01061 (gap), as in step 6 of module M00001.
4) D-Glyceraldehyde 3-phosphate <=> Glycerone phosphate. Reaction R01015 (tpiA), as in step 5 of module M00001.
5) D-Glyceraldehyde 3-phosphate + Glycerone phosphate <=> D-Fructose 1,6-bisphosphate. Reaction R01068 (fba), as in step 4 of module M00001.
6) D-Fructose 1,6-bisphosphate => D-Fructose 6-phosphate. D-Fructose 1,6-bisphosphate + H2O <=> D-Fructose 6-phosphate + Orthophosphate (R00762, EC 3.1.3.11). Catalysed by fructose-1,6-bisphosphatase I: DM55_1799.
7) D-Fructose 6-phosphate + D-Glyceraldehyde 3-phosphate <=> D-Erythrose 4-phosphate + D-Xylulose 5-phosphate. Reaction R01067 (DM55_273, DM55_274, tkt), as in step 1 of module M00007.
8) D-Erythrose 4-phosphate + Glycerone phosphate => Sedoheptulose 1,7-bisphosphate. Sedoheptulose 1,7-bisphosphate <=> Glycerone phosphate + D-Erythrose 4-phosphate (R01829, EC 4.1.2.13). Catalysed by fructose-bisphosphate aldolase, class II: fba.
9) From the product of step 7: D-Erythrose 4-phosphate + D-Fructose 6-phosphate <=> Sedoheptulose 7-phosphate + D-Glyceraldehyde 3-phosphate. Reaction R08575 (DM55_2502), as in step 2 of module M00007.
10) From the product of step 8: Sedoheptulose 1,7-bisphosphate => Sedoheptulose 7-phosphate. Reaction R01845. No gene is listed for this step.
11) Sedoheptulose 7-phosphate + D-Glyceraldehyde 3-phosphate <=> D-Ribose 5-phosphate + D-Xylulose 5-phosphate. Reaction R01641 (DM55_273, DM55_274, tkt), as in step 3 of module M00007.
12) D-Ribose 5-phosphate <=> D-Ribulose 5-phosphate. Reaction R01056 (rpiA, rpiB), as in step 5 of module M00007.
13) From the product of step 11: D-Xylulose 5-phosphate <=> D-Ribulose 5-phosphate. Reaction R01529 (rpe), as in step 4 of module M00007.
14) D-Ribulose 5-phosphate => D-Ribulose 1,5-bisphosphate. Reaction R01523. No gene is listed for this step.

[C4-dicarboxylic acid cycle, NADP - malic enzyme type (module M00172, partly present)]
1) Phosphoenolpyruvate => Oxaloacetate. Orthophosphate + Oxaloacetate <=> H2O + Phosphoenolpyruvate + CO2 (R00345, EC 4.1.1.31). Catalysed by phosphoenolpyruvate carboxylase: DM55_2172.
2) Oxaloacetate <=> (S)-Malate. Reaction R00343. No gene is listed for this step.
3) (S)-Malate <=> Pyruvate + CO2. (S)-Malate + NADP+ <=> Pyruvate + CO2 + NADPH + H+ (R00216, EC 1.1.1.40). Catalysed by malate dehydrogenase (oxaloacetate-decarboxylating)(NADP+): maeB (DM55_1343), DM55_669.
4) Pyruvate => Phosphoenolpyruvate. Reaction R00206. No gene is listed for this step.

[Further reactions]
- Acetyl-CoA => Malonyl-CoA. ATP + Acetyl-CoA + HCO3- <=> ADP + Orthophosphate + Malonyl-CoA (R00742, EC 6.4.1.2). Catalysed by acetyl-CoA carboxylase, biotin carboxylase subunit: accC (DM55_3902), accC (DM55_694); acetyl-CoA carboxylase carboxyl transferase subunit alpha: accA (DM55_297); acetyl-CoA carboxylase carboxyl transferase subunit beta: accD (DM55_3295); acetyl-CoA carboxylase biotin carboxyl carrier protein: DM55_3903, accB (DM55_693).
- 3-Hydroxypropionyl-CoA => Propenoyl-CoA. 3-Hydroxypropionyl-CoA <=> Propenoyl-CoA + H2O (R03045, EC 4.2.1.17). Catalysed by 3-hydroxyacyl-CoA dehydrogenase / enoyl-CoA hydratase / 3-hydroxybutyryl-CoA epimerase: DM55_1174.
- Crotonoyl-CoA <=> (S)-3-Hydroxybutanoyl-CoA. (S)-3-Hydroxybutanoyl-CoA <=> Crotonoyl-CoA + H2O (R03026, EC 4.2.1.17). Catalysed by 3-hydroxyacyl-CoA dehydrogenase / enoyl-CoA hydratase / 3-hydroxybutyryl-CoA epimerase: DM55_1174.
- (S)-3-Hydroxybutanoyl-CoA <=> Acetoacetyl-CoA. (S)-3-Hydroxybutanoyl-CoA + NAD+ <=> Acetoacetyl-CoA + NADH + H+ (R01975, EC 1.1.1.35). Catalysed by 3-hydroxyacyl-CoA dehydrogenase / enoyl-CoA hydratase / 3-hydroxybutyryl-CoA epimerase: DM55_1174; 3-hydroxyacyl-CoA dehydrogenase: DM55_1601, DM55_75, DM55_796.
- Acetoacetyl-CoA <=> Acetyl-CoA. 2 Acetyl-CoA <=> CoA + Acetoacetyl-CoA (R00238, EC 2.3.1.16, 2.3.1.9). Catalysed by acetyl-CoA C-acetyltransferase: DM55_1175, DM55_3164, DM55_3169, DM55_605, DM55_73.
- Pyruvate => Phosphoenolpyruvate. ATP + Pyruvate + H2O <=> AMP + Phosphoenolpyruvate + Orthophosphate (R00199, EC 2.7.9.2). Catalysed by pyruvate, water dikinase: ppsA (DM55_184).
- Acetoacetyl-CoA <=> (R)-3-Hydroxybutanoyl-CoA. (R)-3-Hydroxybutanoyl-CoA + NADP+ <=> Acetoacetyl-CoA + NADPH + H+ (R01977, EC 1.1.1.36). Catalysed by acetoacetyl-CoA reductase: phbB-1 (DM55_3168), phbB (DM55_3548).
- Hydrogen peroxide => Oxygen. 2 Hydrogen peroxide <=> Oxygen + 2 H2O (R00009, EC 1.11.1.6). Catalysed by catalase: katB (DM55_4290).
- Glycine => L-Serine. 5,10-Methylenetetrahydrofolate + Glycine + H2O <=> Tetrahydrofolate + L-Serine (R00945, EC 2.1.2.1). Catalysed by glycine hydroxymethyltransferase: DM55_2380, glyA2 (DM55_4054).
- beta-D-Glucose 6-phosphate => D-Glucono-1,5-lactone 6-phosphate. beta-D-Glucose 6-phosphate + NAD+ <=> D-Glucono-1,5-lactone 6-phosphate + NADH + H+ (R10907, EC 1.1.1.363). Catalysed by glucose-6-phosphate 1-dehydrogenase: zwf.
- Acetate => Acetyl-CoA. ATP + Acetate + CoA <=> AMP + Diphosphate + Acetyl-CoA (R00235, EC 6.2.1.1). Catalysed by acetyl-CoA synthetase: DM55_2777, acs (DM55_3989).
- 10-Formyltetrahydrofolate => 5,10-Methenyltetrahydrofolate. 5,10-Methenyltetrahydrofolate + H2O <=> 10-Formyltetrahydrofolate + H+ (R01655, EC 3.5.4.9). Catalysed by methylenetetrahydrofolate dehydrogenase (NADP+) / methenyltetrahydrofolate cyclohydrolase: DM55_2230.
- 5,10-Methenyltetrahydrofolate => 5,10-Methylenetetrahydrofolate. 5,10-Methylenetetrahydrofolate + NADP+ <=> 5,10-Methenyltetrahydrofolate + NADPH (R01220, EC 1.5.1.5). Catalysed by methylenetetrahydrofolate dehydrogenase (NADP+) / methenyltetrahydrofolate cyclohydrolase: DM55_2230.
- 5,10-Methylenetetrahydrofolate => 5-Methyltetrahydrofolate. 5-Methyltetrahydrofolate + NAD+ <=> 5,10-Methylenetetrahydrofolate + NADH + H+ (R07168, EC 1.5.1.54). Catalysed by methylenetetrahydrofolate reductase (NADH): metF (DM55_879).
- 3-Oxopropanoate => Acetyl-CoA. 3-Oxopropanoate + CoA + NAD+ <=> Acetyl-CoA + CO2 + NADH + H+ (R00705, EC 1.2.1.18, 1.2.1.27). Catalysed by malonate-semialdehyde dehydrogenase (acetylating) / methylmalonate-semialdehyde dehydrogenase: mmsA (DM55_4451), mmsA (DM55_967).
- 3-Oxopropanoate => Acetyl-CoA. 3-Oxopropanoate + CoA + NADP+ <=> Acetyl-CoA + CO2 + NADPH + H+ (R00706, EC 1.2.1.18). Catalysed by malonate-semialdehyde dehydrogenase (acetylating) / methylmalonate-semialdehyde dehydrogenase: mmsA.
- 2-Dehydro-3-deoxy-D-gluconate => 2-Dehydro-3-deoxy-6-phospho-D-gluconate. ATP + 2-Dehydro-3-deoxy-D-gluconate <=> ADP + 2-Dehydro-3-deoxy-6-phospho-D-gluconate (R01541, EC 2.7.1.45). Catalysed by 2-dehydro-3-deoxygluconokinase: DM55_2835, DM55_3165.
- L-Serine => O-Acetyl-L-serine. L-Serine + Acetyl-CoA <=> O-Acetyl-L-serine + CoA (R00586, EC 2.3.1.30). Catalysed by serine O-acetyltransferase: cysE (DM55_304), DM55_3657, DM55_4485.
- D-Ribose 5-phosphate <=> 5-Phospho-alpha-D-ribose 1-diphosphate. ATP + D-Ribose 5-phosphate <=> AMP + 5-Phospho-alpha-D-ribose 1-diphosphate (R01049, EC 2.7.6.1). Catalysed by ribose-phosphate pyrophosphokinase: prs (DM55_1075).
- 2-Oxoglutarate <=> L-Glutamate. L-Glutamate + NADP+ + H2O <=> 2-Oxoglutarate + Ammonia + NADPH + H+ (R00248, EC 1.4.1.3). Catalysed by glutamate dehydrogenase (NAD(P)+): DM55_634.
- Pyruvate => Acetyl-CoA. Pyruvate + CoA + NAD+ <=> Acetyl-CoA + CO2 + NADH + H+ (R00209, EC 1.2.1.104). Catalysed by pyruvate dehydrogenase E1 component: aceE (DM55_2233), aceE (DM55_3312); dihydrolipoyl dehydrogenase: lpdA; pyruvate dehydrogenase E2 component (dihydrolipoyllysine-residue acetyltransferase): aceF (DM55_2234).
- Succinate semialdehyde <=> 4-Hydroxybutanoic acid. 4-Hydroxybutanoic acid + NAD+ <=> Succinate semialdehyde + NADH + H+ (R01644, EC 1.1.1.61). Catalysed by 4-hydroxybutyrate dehydrogenase: DM55_2122.
- Crotonoyl-CoA => Butanoyl-CoA. Butanoyl-CoA + NAD+ <=> Crotonoyl-CoA + NADH + H+ (R01171, EC 1.3.1.44). Catalysed by enoyl-[acyl-carrier protein] reductase / trans-2-enoyl-CoA reductase (NAD+): DM55_2100.
- 2-Oxoglutarate => Succinyl-CoA. 2-Oxoglutarate + CoA + NAD+ <=> Succinyl-CoA + CO2 + NADH + H+ (R08549, EC 1.2.1.105). Catalysed by 2-oxoglutarate dehydrogenase E1 component: sucA; dihydrolipoyl dehydrogenase: lpdA; 2-oxoglutarate dehydrogenase E2 component (dihydrolipoamide succinyltransferase): sucB.
- alpha-D-Glucose 6-phosphate <=> beta-D-Fructose 6-phosphate (R02740, EC 5.3.1.9). Catalysed by glucose-6-phosphate isomerase: DM55_86.
- L-Serine => Ammonia + Pyruvate. L-Serine <=> Pyruvate + Ammonia (R00220, EC 4.3.1.17, 4.3.1.19). Catalysed by L-serine dehydratase: DM55_1122; threonine dehydratase: psdht (DM55_147), ilvA (DM55_1585).
- Ammonia => Carbamoyl phosphate. ATP + Ammonia + HCO3- <=> ADP + Carbamoyl phosphate + H2O (R00150, EC 2.7.2.2). Catalysed by carbamate kinase: arcC (DM55_3011).
- Formate => CO2. Formate + NAD+ <=> H+ + CO2 + NADH (R00519, EC 1.17.1.9). Catalysed by formate dehydrogenase major subunit: DM55_1815, DM55_3262; formate dehydrogenase iron-sulfur subunit: DM55_1816, fdxH (DM55_3259); formate dehydrogenase subunit gamma: DM55_1817, DM55_3258.
- D-Gluconic acid => 6-Phospho-D-gluconate. ATP + D-Gluconic acid <=> ADP + 6-Phospho-D-gluconate (R01737, EC 2.7.1.12). Catalysed by gluconokinase: DM55_638.
- Formaldehyde => Formate. S-Formylglutathione + H2O <=> Formate + Glutathione (R00527, EC 3.1.2.12). Catalysed by S-formylglutathione hydrolase: fghA (DM55_1720).
- Formaldehyde => Formate. Formaldehyde + NAD+ + H2O <=> Formate + NADH + H+ (R00604, EC 1.2.1.46). Catalysed by glutathione-independent formaldehyde dehydrogenase: fdhA (DM55_4052).
- Formaldehyde => Formate. S-(Hydroxymethyl)glutathione + NAD+ <=> S-Formylglutathione + NADH + H+ (R06983, EC 1.1.1.284). Catalysed by S-(hydroxymethyl)glutathione dehydrogenase / alcohol dehydrogenase: DM55_1719.
- D-Glucono-1,5-lactone => D-Gluconic acid. D-Glucono-1,5-lactone + H2O <=> D-Gluconic acid (R01519, EC 3.1.1.17). Catalysed by gluconolactonase: DM55_3660.

[Modules complete in this genome]
- Serine biosynthesis, glycerate-3P => serine (M00020)
- Citrate cycle, first carbon oxidation, oxaloacetate => 2-oxoglutarate (M00010)
- Citrate cycle, second carbon oxidation, 2-oxoglutarate => oxaloacetate (M00011)
- Glyoxylate cycle (M00012)
- Glycolysis, core module involving three-carbon compounds (M00002)
- PRPP biosynthesis, ribose-5P => PRPP (M00005)
- Glycolysis (Embden-Meyerhof pathway), glucose => pyruvate (M00001)
- Pentose phosphate pathway, non-oxidative phase, fructose-6P => ribose-5P (M00007)
- Entner-Doudoroff pathway, glucose-6P => glyceraldehyde-3P + pyruvate (M00008)
- Citrate cycle (TCA cycle, Krebs cycle) (M00009)
- Glycine cleavage system (M00621)
- Phosphate acetyltransferase-acetate kinase pathway, acetyl-CoA => acetate (M00579)
- CAM (Crassulacean acid metabolism), dark (M00168)
- Pyruvate oxidation, pyruvate => acetyl-CoA (M00307)
- Methylcitrate cycle (M00982)
